A KEGG organism pathway
Organism: Staphylococcus aureus subsp. aureus ST228/18583 (MRSA) (Prokaryotes > Bacteria > Bacilli > Staphylococcus)
Projected from a reference pathway through KEGG orthologs, so not all of it need apply to this organism.

[Reactions]
- 3-Oxo-OPC8-CoA => OPC6-CoA. OPC6-CoA + Acetyl-CoA <=> CoA + 3-Oxo-OPC8-CoA (R07891, EC 2.3.1.16). Catalysed by acetyl-CoA acyltransferase: SAI8T7_1001760.
- 3-Oxo-OPC6-CoA => OPC4-CoA. OPC4-CoA + Acetyl-CoA <=> CoA + 3-Oxo-OPC6-CoA (R07895, EC 2.3.1.16). Catalysed by acetyl-CoA acyltransferase: SAI8T7_1001760.
- 3-Oxo-OPC4-CoA => (+)-7-Isojasmonic acid CoA. (+)-7-Isojasmonic acid CoA + Acetyl-CoA <=> CoA + 3-Oxo-OPC4-CoA (R07899, EC 2.3.1.16). Catalysed by acetyl-CoA acyltransferase: SAI8T7_1001760.

This pathway is alpha-Linolenic acid metabolism - Staphylococcus aureus subsp. aureus ST228/18583 (MRSA).
KEGG pathway sauy00592
Class: Metabolism > Lipid metabolism
